Metabolic pathways - Chlamydia psittaci 84/55 (part 1 of 3)
KEGG pathway cpsb01100
Organism: Chlamydia psittaci 84/55 (Prokaryotes > Bacteria > Chlamydiota > Chlamydia)
Projected from a reference pathway through KEGG orthologs, so not all of it need apply to this organism.
Class: Pathway map

## Fatty acid biosynthesis, elongation (module M00083, complete in this genome)
Step 1: Acetyl-[acyl-carrier protein] + Malonyl-[acyl-carrier protein] <=> Acetoacetyl-[acp]. Acetyl-[acyl-carrier protein] + Malonyl-[acyl-carrier protein] <=> Acetoacetyl-[acp] + CO2 + Acyl-carrier protein (R04355, EC 2.3.1.179). Catalysed by 3-oxoacyl-[acyl-carrier-protein] synthase II: fabF (B595_0969).
Step 2: Acetoacetyl-[acp] <=> (3R)-3-Hydroxybutanoyl-[acyl-carrier protein]. (3R)-3-Hydroxybutanoyl-[acyl-carrier protein] + NADP+ <=> Acetoacetyl-[acp] + NADPH + H+ (R04533, EC 1.1.1.100). Catalysed by 3-oxoacyl-[acyl-carrier protein] reductase: fabG (B595_0563), B595_0824.
Step 3: (3R)-3-Hydroxybutanoyl-[acyl-carrier protein] <=> But-2-enoyl-[acyl-carrier protein]. (3R)-3-Hydroxybutanoyl-[acyl-carrier protein] <=> But-2-enoyl-[acyl-carrier protein] + H2O (R04428, EC 4.2.1.59). Catalysed by 3-hydroxyacyl-[acyl-carrier-protein] dehydratase: fabZ (B595_0106).
Step 4: But-2-enoyl-[acyl-carrier protein] <=> Butyryl-[acp]. Butyryl-[acp] + NAD+ <=> But-2-enoyl-[acyl-carrier protein] + NADH + H+ (R04429, EC 1.3.1.9). Catalysed by enoyl-[acyl-carrier protein] reductase I: B595_0447. Alternatively: Butyryl-[acp] + NADP+ <=> But-2-enoyl-[acyl-carrier protein] + NADPH + H+ (R04430, EC 1.3.1.10). Catalysed by enoyl-[acyl-carrier protein] reductase I: B595_0447.
Step 5: Butyryl-[acp] + Malonyl-[acyl-carrier protein] <=> 3-Oxohexanoyl-[acp]. Butyryl-[acp] + Malonyl-[acyl-carrier protein] <=> 3-Oxohexanoyl-[acp] + CO2 + Acyl-carrier protein (R04952, EC 2.3.1.179). Catalysed by 3-oxoacyl-[acyl-carrier-protein] synthase II: fabF.
Step 6: 3-Oxohexanoyl-[acp] <=> (3R)-3-Hydroxyhexanoyl-[acyl-carrier protein]. (3R)-3-Hydroxyhexanoyl-[acyl-carrier protein] + NADP+ <=> 3-Oxohexanoyl-[acp] + NADPH + H+ (R04953, EC 1.1.1.100). Catalysed by 3-oxoacyl-[acyl-carrier protein] reductase: fabG, B595_0824.
Step 7: (3R)-3-Hydroxyhexanoyl-[acyl-carrier protein] <=> trans-Hex-2-enoyl-[acp]. (3R)-3-Hydroxyhexanoyl-[acyl-carrier protein] <=> trans-Hex-2-enoyl-[acp] + H2O (R04954, EC 4.2.1.59). Catalysed by 3-hydroxyacyl-[acyl-carrier-protein] dehydratase: fabZ.
Step 8: trans-Hex-2-enoyl-[acp] <=> Hexanoyl-[acp]. Hexanoyl-[acp] + NAD+ <=> trans-Hex-2-enoyl-[acp] + NADH + H+ (R04955, EC 1.3.1.9). Catalysed by enoyl-[acyl-carrier protein] reductase I: B595_0447. Alternatively: Hexanoyl-[acp] + NADP+ <=> trans-Hex-2-enoyl-[acp] + NADPH + H+ (R04956, EC 1.3.1.10). Catalysed by enoyl-[acyl-carrier protein] reductase I: B595_0447.
Step 9: Hexanoyl-[acp] + Malonyl-[acyl-carrier protein] <=> 3-Oxooctanoyl-[acp]. Hexanoyl-[acp] + Malonyl-[acyl-carrier protein] <=> 3-Oxooctanoyl-[acp] + CO2 + Acyl-carrier protein (R04957, EC 2.3.1.179). Catalysed by 3-oxoacyl-[acyl-carrier-protein] synthase II: fabF.
Step 10: 3-Oxooctanoyl-[acp] <=> (3R)-3-Hydroxyoctanoyl-[acyl-carrier protein]. (3R)-3-Hydroxyoctanoyl-[acyl-carrier protein] + NADP+ <=> 3-Oxooctanoyl-[acp] + NADPH + H+ (R04536, EC 1.1.1.100). Catalysed by 3-oxoacyl-[acyl-carrier protein] reductase: fabG, B595_0824.
Step 11: (3R)-3-Hydroxyoctanoyl-[acyl-carrier protein] <=> trans-Oct-2-enoyl-[acp]. (3R)-3-Hydroxyoctanoyl-[acyl-carrier protein] <=> trans-Oct-2-enoyl-[acp] + H2O (R04537, EC 4.2.1.59). Catalysed by 3-hydroxyacyl-[acyl-carrier-protein] dehydratase: fabZ.
Step 12: trans-Oct-2-enoyl-[acp] <=> Octanoyl-[acp]. Octanoyl-[acp] + NAD+ <=> trans-Oct-2-enoyl-[acp] + NADH + H+ (R04958, EC 1.3.1.9). Catalysed by enoyl-[acyl-carrier protein] reductase I: B595_0447. Alternatively: Octanoyl-[acp] + NADP+ <=> trans-Oct-2-enoyl-[acp] + NADPH + H+ (R04959, EC 1.3.1.10). Catalysed by enoyl-[acyl-carrier protein] reductase I: B595_0447.
Step 13: Octanoyl-[acp] + Malonyl-[acyl-carrier protein] <=> 3-Oxodecanoyl-[acp]. Octanoyl-[acp] + Malonyl-[acyl-carrier protein] <=> 3-Oxodecanoyl-[acp] + CO2 + Acyl-carrier protein (R04960, EC 2.3.1.179). Catalysed by 3-oxoacyl-[acyl-carrier-protein] synthase II: fabF.
Step 14: 3-Oxodecanoyl-[acp] <=> (3R)-3-Hydroxydecanoyl-[acyl-carrier protein]. (3R)-3-Hydroxydecanoyl-[acyl-carrier protein] + NADP+ <=> 3-Oxodecanoyl-[acp] + NADPH (R04534, EC 1.1.1.100). Catalysed by 3-oxoacyl-[acyl-carrier protein] reductase: fabG, B595_0824.
Step 15: (3R)-3-Hydroxydecanoyl-[acyl-carrier protein] <=> trans-Dec-2-enoyl-[acp]. (3R)-3-Hydroxydecanoyl-[acyl-carrier protein] <=> trans-Dec-2-enoyl-[acp] + H2O (R04535, EC 4.2.1.59). Catalysed by 3-hydroxyacyl-[acyl-carrier-protein] dehydratase: fabZ.
Step 16: trans-Dec-2-enoyl-[acp] <=> Decanoyl-[acp]. Decanoyl-[acp] + NAD+ <=> trans-Dec-2-enoyl-[acp] + NADH + H+ (R04961, EC 1.3.1.9). Catalysed by enoyl-[acyl-carrier protein] reductase I: B595_0447. Alternatively: Decanoyl-[acp] + NADP+ <=> trans-Dec-2-enoyl-[acp] + NADPH + H+ (R04962, EC 1.3.1.10). Catalysed by enoyl-[acyl-carrier protein] reductase I: B595_0447.
Step 17: Decanoyl-[acp] + Malonyl-[acyl-carrier protein] <=> 3-Oxododecanoyl-[acp]. Decanoyl-[acp] + Malonyl-[acyl-carrier protein] <=> 3-Oxododecanoyl-[acp] + CO2 + Acyl-carrier protein (R04963, EC 2.3.1.179). Catalysed by 3-oxoacyl-[acyl-carrier-protein] synthase II: fabF.
Step 18: 3-Oxododecanoyl-[acp] <=> (3R)-3-Hydroxydodecanoyl-[acyl-carrier protein]. (3R)-3-Hydroxydodecanoyl-[acyl-carrier protein] + NADP+ <=> 3-Oxododecanoyl-[acp] + NADPH + H+ (R04964, EC 1.1.1.100). Catalysed by 3-oxoacyl-[acyl-carrier protein] reductase: fabG, B595_0824.
Step 19: (3R)-3-Hydroxydodecanoyl-[acyl-carrier protein] <=> trans-Dodec-2-enoyl-[acp]. (3R)-3-Hydroxydodecanoyl-[acyl-carrier protein] <=> trans-Dodec-2-enoyl-[acp] + H2O (R04965, EC 4.2.1.59). Catalysed by 3-hydroxyacyl-[acyl-carrier-protein] dehydratase: fabZ.
Step 20: trans-Dodec-2-enoyl-[acp] <=> Dodecanoyl-[acyl-carrier protein]. Dodecanoyl-[acyl-carrier protein] + NAD+ <=> trans-Dodec-2-enoyl-[acp] + NADH + H+ (R04724, EC 1.3.1.9). Catalysed by enoyl-[acyl-carrier protein] reductase I: B595_0447. Alternatively: Dodecanoyl-[acyl-carrier protein] + NADP+ <=> trans-Dodec-2-enoyl-[acp] + NADPH + H+ (R04725, EC 1.3.1.10). Catalysed by enoyl-[acyl-carrier protein] reductase I: B595_0447.
Step 21: Dodecanoyl-[acyl-carrier protein] + Malonyl-[acyl-carrier protein] <=> 3-Oxotetradecanoyl-[acp]. Dodecanoyl-[acyl-carrier protein] + Malonyl-[acyl-carrier protein] <=> 3-Oxotetradecanoyl-[acp] + CO2 + Acyl-carrier protein (R04726, EC 2.3.1.179). Catalysed by 3-oxoacyl-[acyl-carrier-protein] synthase II: fabF.
Step 22: 3-Oxotetradecanoyl-[acp] <=> (3R)-3-Hydroxytetradecanoyl-[acyl-carrier protein]. (3R)-3-Hydroxytetradecanoyl-[acyl-carrier protein] + NADP+ <=> 3-Oxotetradecanoyl-[acp] + NADPH + H+ (R04566, EC 1.1.1.100). Catalysed by 3-oxoacyl-[acyl-carrier protein] reductase: fabG, B595_0824.
Step 23: (3R)-3-Hydroxytetradecanoyl-[acyl-carrier protein] <=> trans-Tetradec-2-enoyl-[acp]. (3R)-3-Hydroxytetradecanoyl-[acyl-carrier protein] <=> trans-Tetradec-2-enoyl-[acp] + H2O (R04568, EC 4.2.1.59). Catalysed by 3-hydroxyacyl-[acyl-carrier-protein] dehydratase: fabZ.
Step 24: trans-Tetradec-2-enoyl-[acp] <=> Tetradecanoyl-[acp]. Tetradecanoyl-[acp] + NAD+ <=> trans-Tetradec-2-enoyl-[acp] + NADH + H+ (R04966, EC 1.3.1.9). Catalysed by enoyl-[acyl-carrier protein] reductase I: B595_0447. Alternatively: Tetradecanoyl-[acp] + NADP+ <=> trans-Tetradec-2-enoyl-[acp] + NADPH + H+ (R04967, EC 1.3.1.10). Catalysed by enoyl-[acyl-carrier protein] reductase I: B595_0447.
Step 25: Tetradecanoyl-[acp] + Malonyl-[acyl-carrier protein] <=> 3-Oxohexadecanoyl-[acp]. Tetradecanoyl-[acp] + Malonyl-[acyl-carrier protein] <=> 3-Oxohexadecanoyl-[acp] + CO2 + Acyl-carrier protein (R04968, EC 2.3.1.179). Catalysed by 3-oxoacyl-[acyl-carrier-protein] synthase II: fabF.
Step 26: 3-Oxohexadecanoyl-[acp] <=> (3R)-3-Hydroxypalmitoyl-[acyl-carrier protein]. (3R)-3-Hydroxypalmitoyl-[acyl-carrier protein] + NADP+ <=> 3-Oxohexadecanoyl-[acp] + NADPH + H+ (R04543, EC 1.1.1.100). Catalysed by 3-oxoacyl-[acyl-carrier protein] reductase: fabG, B595_0824.
Step 27: (3R)-3-Hydroxypalmitoyl-[acyl-carrier protein] <=> trans-Hexadec-2-enoyl-[acp]. (3R)-3-Hydroxypalmitoyl-[acyl-carrier protein] <=> trans-Hexadec-2-enoyl-[acp] + H2O (R04544, EC 4.2.1.59). Catalysed by 3-hydroxyacyl-[acyl-carrier-protein] dehydratase: fabZ.
Step 28: trans-Hexadec-2-enoyl-[acp] <=> Hexadecanoyl-[acp]. Hexadecanoyl-[acp] + NAD+ <=> trans-Hexadec-2-enoyl-[acp] + NADH + H+ (R04969, EC 1.3.1.9). Catalysed by enoyl-[acyl-carrier protein] reductase I: B595_0447. Alternatively: Hexadecanoyl-[acp] + NADP+ <=> trans-Hexadec-2-enoyl-[acp] + NADPH + H+ (R04970, EC 1.3.1.10). Catalysed by enoyl-[acyl-carrier protein] reductase I: B595_0447.

## Pentose phosphate pathway (Pentose phosphate cycle) (module M00004, complete in this genome)
Step 1: beta-D-Glucose 6-phosphate <=> D-Glucono-1,5-lactone 6-phosphate. beta-D-Glucose 6-phosphate + NADP+ <=> D-Glucono-1,5-lactone 6-phosphate + NADPH + H+ (R02736, EC 1.1.1.363, 1.1.1.49). Catalysed by glucose-6-phosphate 1-dehydrogenase: zwf (B595_0627). Alternatively: beta-D-Glucose 6-phosphate + NAD+ <=> D-Glucono-1,5-lactone 6-phosphate + NADH + H+ (R10907, EC 1.1.1.363). Catalysed by glucose-6-phosphate 1-dehydrogenase: zwf.
Step 2: D-Glucono-1,5-lactone 6-phosphate <=> 6-Phospho-D-gluconate. D-Glucono-1,5-lactone 6-phosphate + H2O <=> 6-Phospho-D-gluconate (R02035, EC 3.1.1.31). Catalysed by 6-phosphogluconolactonase: pgl (B595_0626).
Step 3: 6-Phospho-D-gluconate <=> D-Ribulose 5-phosphate. 6-Phospho-D-gluconate + NADP+ <=> D-Ribulose 5-phosphate + CO2 + NADPH + H+ (R01528, EC 1.1.1.44). Catalysed by 6-phosphogluconate dehydrogenase: gnd (B595_0505). Alternatively: 6-Phospho-D-gluconate + NAD+ <=> D-Ribulose 5-phosphate + CO2 + NADH + H+ (R10221, EC 1.1.1.343). Catalysed by 6-phosphogluconate dehydrogenase: gnd.
Step 4: D-Ribulose 5-phosphate <=> D-Xylulose 5-phosphate (R01529, EC 5.1.3.1). Catalysed by ribulose-phosphate 3-epimerase: rpe (B595_0639).
Step 5: From the product of step 3: D-Ribulose 5-phosphate <=> D-Ribose 5-phosphate. D-Ribose 5-phosphate <=> D-Ribulose 5-phosphate (R01056, EC 5.3.1.6). Catalysed by ribose 5-phosphate isomerase A: rpiA (B595_0735).
Step 6: D-Ribose 5-phosphate + D-Xylulose 5-phosphate <=> Sedoheptulose 7-phosphate + D-Glyceraldehyde 3-phosphate. Sedoheptulose 7-phosphate + D-Glyceraldehyde 3-phosphate <=> D-Ribose 5-phosphate + D-Xylulose 5-phosphate (R01641, EC 2.2.1.1). Catalysed by transketolase: B595_0996, B595_0998.
Step 7: Sedoheptulose 7-phosphate + D-Glyceraldehyde 3-phosphate <=> D-Erythrose 4-phosphate + D-Fructose 6-phosphate (R08575, EC 2.2.1.2). Catalysed by transaldolase: tal (B595_0794).
Step 8: D-Erythrose 4-phosphate + D-Xylulose 5-phosphate <=> D-Fructose 6-phosphate + D-Glyceraldehyde 3-phosphate. D-Fructose 6-phosphate + D-Glyceraldehyde 3-phosphate <=> D-Erythrose 4-phosphate + D-Xylulose 5-phosphate (R01067, EC 2.2.1.1). Catalysed by transketolase: B595_0996, B595_0998.
Step 9: D-Fructose 6-phosphate <=> alpha-D-Glucose 6-phosphate. alpha-D-Glucose 6-phosphate <=> D-Fructose 6-phosphate (R13199, EC 5.3.1.9). Catalysed by glucose-6-phosphate isomerase: B595_0843.
Step 10: alpha-D-Glucose 6-phosphate <=> beta-D-Glucose 6-phosphate (R02739, EC 5.3.1.9). Catalysed by glucose-6-phosphate isomerase: B595_0843.

## Heme biosynthesis, plants and bacteria, glutamate => heme (module M00121, complete in this genome)
Step 1: L-Glutamate <=> L-Glutamyl-tRNA(Glu). tRNA(Glu) + L-Glutamate + ATP <=> L-Glutamyl-tRNA(Glu) + Diphosphate + AMP (R05578, EC 6.1.1.17). Catalysed by glutamyl-tRNA synthetase: gltX (B595_0212).
Step 2: L-Glutamyl-tRNA(Glu) <=> (S)-4-Amino-5-oxopentanoate. L-Glutamyl-tRNA(Glu) + NADPH + H+ <=> (S)-4-Amino-5-oxopentanoate + tRNA(Glu) + NADP+ (R04109, EC 1.2.1.70). Catalysed by glutamyl-tRNA reductase: B595_0036.
Step 3: (S)-4-Amino-5-oxopentanoate <=> 5-Aminolevulinate. 5-Aminolevulinate <=> (S)-4-Amino-5-oxopentanoate (R02272, EC 5.4.3.8). Catalysed by glutamate-1-semialdehyde 2,1-aminomutase: B595_0732.
Step 4: 5-Aminolevulinate <=> Porphobilinogen. 2 5-Aminolevulinate <=> Porphobilinogen + 2 H2O (R00036, EC 4.2.1.24). Catalysed by porphobilinogen synthase: hemB (B595_0001).
Step 5: Porphobilinogen <=> Hydroxymethylbilane. 4 Porphobilinogen + H2O <=> Hydroxymethylbilane + 4 Ammonia (R00084, EC 2.5.1.61). Catalysed by hydroxymethylbilane synthase: B595_0393.
Step 6: Hydroxymethylbilane <=> Uroporphyrinogen III. Hydroxymethylbilane <=> Uroporphyrinogen III + H2O (R03165, EC 4.2.1.75). Catalysed by uroporphyrinogen-III synthase: B595_0258.
Step 7: Uroporphyrinogen III <=> Coproporphyrinogen III. Uroporphyrinogen III <=> Coproporphyrinogen III + 4 CO2 (R03197, EC 4.1.1.37). Catalysed by uroporphyrinogen decarboxylase: B595_1002.
Step 8: Coproporphyrinogen III <=> Protoporphyrinogen IX. Coproporphyrinogen III + 2 S-Adenosyl-L-methionine <=> Protoporphyrinogen IX + 2 CO2 + 2 L-Methionine + 2 5'-Deoxyadenosine (R06895, EC 1.3.98.3). Catalysed by oxygen-independent coproporphyrinogen III oxidase: hemN (B595_1003).
Step 9: Protoporphyrinogen IX <=> Protoporphyrin. Protoporphyrinogen IX + 3 Oxygen <=> Protoporphyrin + 3 Hydrogen peroxide (R03222, EC 1.3.3.4). Catalysed by protoporphyrinogen/coproporphyrinogen III oxidase: hemG (B595_1004).
Step 10: Protoporphyrin <=> Heme. Protoporphyrin + Fe2+ <=> Heme + 2 H+ (R00310, EC 4.98.1.1). Catalysed by protoporphyrin/coproporphyrin ferrochelatase: B595_0157.

## Deoxyribonucleotide biosynthesis, ADP/GDP/CDP/UDP => dATP/dGTP/dCTP/dUTP (module M00053, complete in this genome)
Step 1: ADP <=> dADP. dADP + Thioredoxin disulfide + H2O <=> Thioredoxin + ADP (R02017, EC 1.17.4.1). Catalysed by ribonucleoside-diphosphate reductase alpha chain: B595_0891; ribonucleoside-diphosphate reductase beta chain: B595_0890.
Step 2: dADP <=> dATP. ATP + dADP <=> ADP + dATP (R01137, EC 2.7.4.6). Catalysed by nucleoside-diphosphate kinase: ndk (B595_0140).
Step 3: New starting compound: GDP <=> dGDP. dGDP + Thioredoxin disulfide + H2O <=> GDP + Thioredoxin (R02019, EC 1.17.4.1). Catalysed by ribonucleoside-diphosphate reductase alpha chain: B595_0891; ribonucleoside-diphosphate reductase beta chain: B595_0890.
Step 4: dGDP <=> dGTP. ATP + dGDP <=> ADP + dGTP (R01857, EC 2.7.4.6). Catalysed by nucleoside-diphosphate kinase: ndk.
Step 5: New starting compound: CDP <=> dCDP. dCDP + Thioredoxin disulfide + H2O <=> Thioredoxin + CDP (R02024, EC 1.17.4.1). Catalysed by ribonucleoside-diphosphate reductase alpha chain: B595_0891; ribonucleoside-diphosphate reductase beta chain: B595_0890.
Step 6: dCDP <=> dCTP. ATP + dCDP <=> ADP + dCTP (R02326, EC 2.7.4.6). Catalysed by nucleoside-diphosphate kinase: ndk.
Step 7: New starting compound: UDP <=> dUDP. dUDP + Thioredoxin disulfide + H2O <=> Thioredoxin + UDP (R02018, EC 1.17.4.1). Catalysed by ribonucleoside-diphosphate reductase alpha chain: B595_0891; ribonucleoside-diphosphate reductase beta chain: B595_0890.
Step 8: dUDP <=> dUTP. ATP + dUDP <=> ADP + dUTP (R02331, EC 2.7.4.6). Catalysed by nucleoside-diphosphate kinase: ndk.

## Shikimate pathway, phosphoenolpyruvate + erythrose-4P => chorismate (module M00022, complete in this genome)
Step 1: Phosphoenolpyruvate + D-Erythrose 4-phosphate <=> 2-Dehydro-3-deoxy-D-arabino-heptonate 7-phosphate. Phosphoenolpyruvate + D-Erythrose 4-phosphate + H2O <=> 2-Dehydro-3-deoxy-D-arabino-heptonate 7-phosphate + Orthophosphate (R01826, EC 2.5.1.54). Catalysed by 3-deoxy-7-phosphoheptulonate synthase: aroG (B595_0296).
Step 2: 2-Dehydro-3-deoxy-D-arabino-heptonate 7-phosphate <=> 3-Dehydroquinate. 2-Dehydro-3-deoxy-D-arabino-heptonate 7-phosphate <=> 3-Dehydroquinate + Orthophosphate (R03083, EC 4.2.3.4). Catalysed by 3-dehydroquinate synthase: aroB (B595_0833).
Step 3: 3-Dehydroquinate <=> 3-Dehydroshikimate. 3-Dehydroquinate <=> 3-Dehydroshikimate + H2O (R03084, EC 4.2.1.10). Catalysed by 3-dehydroquinate dehydratase / shikimate dehydrogenase: aroE (B595_0834).
Step 4: 3-Dehydroshikimate <=> Shikimate. Shikimate + NADP+ <=> 3-Dehydroshikimate + NADPH + H+ (R02413, EC 1.1.1.25). Catalysed by 3-dehydroquinate dehydratase / shikimate dehydrogenase: aroE.
Step 5: Shikimate <=> Shikimate 3-phosphate. ATP + Shikimate <=> ADP + Shikimate 3-phosphate (R02412, EC 2.7.1.71). Catalysed by shikimate kinase: B595_0831.
Step 6: Shikimate 3-phosphate <=> 5-O-(1-Carboxyvinyl)-3-phosphoshikimate. Phosphoenolpyruvate + Shikimate 3-phosphate <=> Orthophosphate + 5-O-(1-Carboxyvinyl)-3-phosphoshikimate (R03460, EC 2.5.1.19). Catalysed by 3-phosphoshikimate 1-carboxyvinyltransferase: aroA (B595_0830).
Step 7: 5-O-(1-Carboxyvinyl)-3-phosphoshikimate <=> Chorismate. 5-O-(1-Carboxyvinyl)-3-phosphoshikimate <=> Chorismate + Orthophosphate (R01714, EC 4.2.3.5). Catalysed by chorismate synthase: aroC (B595_0832).

## UDP-MurNAc biosynthesis, Fru-6P => UDP-MurNAc (module M00995, complete in this genome)
Step 1: D-Fructose 6-phosphate <=> D-Glucosamine 6-phosphate. L-Glutamine + D-Fructose 6-phosphate <=> L-Glutamate + D-Glucosamine 6-phosphate (R00768, EC 2.6.1.16). Catalysed by glutamine---fructose-6-phosphate transaminase (isomerizing): glmS (B595_0904).
Step 2: D-Glucosamine 6-phosphate <=> alpha-D-Glucosamine 1-phosphate. alpha-D-Glucosamine 1-phosphate <=> D-Glucosamine 6-phosphate (R02060, EC 5.4.2.10). Catalysed by phosphoglucosamine mutase: glmM (B595_0905).
Step 3: alpha-D-Glucosamine 1-phosphate <=> N-Acetyl-alpha-D-glucosamine 1-phosphate. Acetyl-CoA + alpha-D-Glucosamine 1-phosphate <=> CoA + N-Acetyl-alpha-D-glucosamine 1-phosphate (R05332, EC 2.3.1.157). Catalysed by bifunctional UDP-N-acetylglucosamine pyrophosphorylase / glucosamine-1-phosphate N-acetyltransferase: B595_1155.
Step 4: N-Acetyl-alpha-D-glucosamine 1-phosphate <=> UDP-N-acetyl-alpha-D-glucosamine. UTP + N-Acetyl-alpha-D-glucosamine 1-phosphate <=> Diphosphate + UDP-N-acetyl-alpha-D-glucosamine (R00416, EC 2.7.7.23). Catalysed by UDP-N-acetylglucosamine/UDP-N-acetylgalactosamine diphosphorylase: B595_1044; bifunctional UDP-N-acetylglucosamine pyrophosphorylase / glucosamine-1-phosphate N-acetyltransferase: B595_1155.
Step 5: UDP-N-acetyl-alpha-D-glucosamine <=> UDP-N-acetyl-3-(1-carboxyvinyl)-D-glucosamine. Phosphoenolpyruvate + UDP-N-acetyl-alpha-D-glucosamine <=> UDP-N-acetyl-3-(1-carboxyvinyl)-D-glucosamine + Orthophosphate (R00660, EC 2.5.1.7). Catalysed by UDP-N-acetylglucosamine 1-carboxyvinyltransferase: murA (B595_0198).
Step 6: UDP-N-acetyl-3-(1-carboxyvinyl)-D-glucosamine <=> UDP-N-acetylmuramate. UDP-N-acetylmuramate + NAD+ <=> UDP-N-acetyl-3-(1-carboxyvinyl)-D-glucosamine + NADH + H+ (R03191, EC 1.3.1.98). Catalysed by UDP-N-acetylmuramate dehydrogenase: murB (B595_0886). Alternatively: UDP-N-acetylmuramate + NADP+ <=> UDP-N-acetyl-3-(1-carboxyvinyl)-D-glucosamine + NADPH + H+ (R03192, EC 1.3.1.98). Catalysed by UDP-N-acetylmuramate dehydrogenase: murB.

## Glycolysis, core module involving three-carbon compounds (module M00002, complete in this genome)
Step 1: Glycerone phosphate <=> D-Glyceraldehyde 3-phosphate. D-Glyceraldehyde 3-phosphate <=> Glycerone phosphate (R01015, EC 5.3.1.1). Catalysed by triosephosphate isomerase (TIM): tpiA (B595_0360).
Step 2: D-Glyceraldehyde 3-phosphate <=> 3-Phospho-D-glyceroyl phosphate. D-Glyceraldehyde 3-phosphate + Orthophosphate + NAD+ <=> 3-Phospho-D-glyceroyl phosphate + NADH + H+ (R01061, EC 1.2.1.12). Catalysed by glyceraldehyde 3-phosphate dehydrogenase (phosphorylating): gap (B595_0134).
Step 3: 3-Phospho-D-glyceroyl phosphate <=> 3-Phospho-D-glycerate. ATP + 3-Phospho-D-glycerate <=> ADP + 3-Phospho-D-glyceroyl phosphate (R01512, EC 2.7.2.3). Catalysed by phosphoglycerate kinase: pgk (B595_0078).
Step 4: 3-Phospho-D-glycerate <=> 2-Phospho-D-glycerate. 2-Phospho-D-glycerate <=> 3-Phospho-D-glycerate (R01518, EC 5.4.2.11). Catalysed by 2,3-bisphosphoglycerate-dependent phosphoglycerate mutase: gpm1 (B595_1035).
Step 5: 2-Phospho-D-glycerate <=> Phosphoenolpyruvate. 2-Phospho-D-glycerate <=> Phosphoenolpyruvate + H2O (R00658, EC 4.2.1.11). Catalysed by enolase 1/2/3: eno (B595_1104).
Step 6: Phosphoenolpyruvate <=> Pyruvate. ATP + Pyruvate <=> ADP + Phosphoenolpyruvate (R00200, EC 2.7.1.40). Catalysed by pyruvate kinase: pyk (B595_0779).

## Guanine ribonucleotide biosynthesis, IMP => GDP,GTP (module M00050, complete in this genome)
Step 1: IMP <=> Xanthosine 5'-phosphate. IMP + NAD+ + H2O <=> Xanthosine 5'-phosphate + NADH + H+ (R01130, EC 1.1.1.205). Catalysed by IMP dehydrogenase: B595_0661.
Step 2: Xanthosine 5'-phosphate <=> GMP. ATP + Xanthosine 5'-phosphate + Ammonia <=> AMP + Diphosphate + GMP (R01230, EC 6.3.5.2). Catalysed by GMP synthase (glutamine-hydrolysing): guaA (B595_0660). Alternatively: ATP + Xanthosine 5'-phosphate + L-Glutamine + H2O <=> AMP + Diphosphate + GMP + L-Glutamate (R01231, EC 6.3.5.2). Catalysed by GMP synthase (glutamine-hydrolysing): guaA.
Step 3: GMP <=> GDP. ATP + GMP <=> ADP + GDP (R00332, EC 2.7.4.8). Catalysed by guanylate kinase: gmk (B595_0754).
Step 4: GDP <=> GTP. ATP + GDP <=> ADP + GTP (R00330, EC 2.7.4.6). Catalysed by nucleoside-diphosphate kinase: ndk.

## Citrate cycle, second carbon oxidation, 2-oxoglutarate => oxaloacetate (module M00011, complete in this genome)
Step 1: 2-Oxoglutarate + Enzyme N6-(lipoyl)lysine => [Dihydrolipoyllysine-residue succinyltransferase] S-succinyldihydrolipoyllysine. 2-Oxoglutarate + Thiamin diphosphate <=> 3-Carboxy-1-hydroxypropyl-ThPP + CO2 (R00621, EC 1.2.4.2). Catalysed by 2-oxoglutarate dehydrogenase E1 component: sucA (B595_0488). Then: 3-Carboxy-1-hydroxypropyl-ThPP + Enzyme N6-(lipoyl)lysine <=> [Dihydrolipoyllysine-residue succinyltransferase] S-succinyldihydrolipoyllysine + Thiamin diphosphate (R03316, EC 1.2.4.2). Catalysed by 2-oxoglutarate dehydrogenase E1 component: sucA. Alternatively: 2-Oxoglutarate + Enzyme N6-(lipoyl)lysine <=> [Dihydrolipoyllysine-residue succinyltransferase] S-succinyldihydrolipoyllysine + CO2 (R01700, EC 1.2.4.2). Catalysed by 2-oxoglutarate dehydrogenase E1 component: sucA.
Step 2: [Dihydrolipoyllysine-residue succinyltransferase] S-succinyldihydrolipoyllysine => Succinyl-CoA + Enzyme N6-(dihydrolipoyl)lysine. Succinyl-CoA + Enzyme N6-(dihydrolipoyl)lysine <=> CoA + [Dihydrolipoyllysine-residue succinyltransferase] S-succinyldihydrolipoyllysine (R02570, EC 2.3.1.61). Catalysed by 2-oxoglutarate dehydrogenase E2 component (dihydrolipoamide succinyltransferase): B595_0252, sucB (B595_0489).
Step 3: Enzyme N6-(dihydrolipoyl)lysine <=> Enzyme N6-(lipoyl)lysine. Enzyme N6-(dihydrolipoyl)lysine + NAD+ <=> Enzyme N6-(lipoyl)lysine + NADH + H+ (R07618, EC 1.8.1.4). Catalysed by dihydrolipoyl dehydrogenase: lpdA (B595_1068).
Step 4: Succinyl-CoA <=> Succinate. ATP + Succinate + CoA <=> ADP + Orthophosphate + Succinyl-CoA (R00405, EC 6.2.1.5). Catalysed by succinyl-CoA synthetase alpha subunit: sucD (B595_0897); succinyl-CoA synthetase beta subunit: sucC (B595_0898).
Step 5: Succinate <=> Fumarate. Quinone + Succinate <=> Hydroquinone + Fumarate (R02164, EC 1.3.5.1). Catalysed by succinate dehydrogenase flavoprotein subunit: sdhA (B595_1111); succinate dehydrogenase iron-sulfur subunit: B595_1110; succinate dehydrogenase cytochrome b subunit: B595_1112.
Step 6: Fumarate <=> (S)-Malate. (S)-Malate <=> Fumarate + H2O (R01082, EC 4.2.1.2). Catalysed by fumarate hydratase, class II: fumC (B595_0858).
Step 7: (S)-Malate <=> Oxaloacetate. (S)-Malate + NAD+ <=> Oxaloacetate + NADH + H+ (R00342, EC 1.1.1.37). Catalysed by malate dehydrogenase: mdh (B595_0841).

## Biotin biosynthesis, pimeloyl-ACP/CoA => biotin (module M00123, complete in this genome)
Step 1: Pimeloyl-[acyl-carrier protein] <=> 8-Amino-7-oxononanoate. Pimeloyl-[acyl-carrier protein] + L-Alanine <=> 8-Amino-7-oxononanoate + Acyl-carrier protein + CO2 (R10124, EC 2.3.1.47). Catalysed by 8-amino-7-oxononanoate synthase: B595_0826.
Step 2: New starting compound: Pimeloyl-CoA <=> 8-Amino-7-oxononanoate. Pimeloyl-CoA + L-Alanine <=> 8-Amino-7-oxononanoate + CoA + CO2 (R03210, EC 2.3.1.47). Catalysed by 8-amino-7-oxononanoate synthase: B595_0826.
Step 3: 8-Amino-7-oxononanoate <=> 7,8-Diaminononanoate. S-Adenosyl-L-methionine + 8-Amino-7-oxononanoate <=> S-Adenosyl-4-methylthio-2-oxobutanoate + 7,8-Diaminononanoate (R03231, EC 2.6.1.62). Catalysed by adenosylmethionine---8-amino-7-oxononanoate aminotransferase: B595_0828.
Step 4: 7,8-Diaminononanoate <=> Dethiobiotin. ATP + 7,8-Diaminononanoate + CO2 <=> ADP + Orthophosphate + Dethiobiotin (R03182, EC 6.3.3.3). Catalysed by dethiobiotin synthetase: bioD (B595_0827).
Step 5: Dethiobiotin <=> Biotin. Dethiobiotin + Sulfur donor + 2 S-Adenosyl-L-methionine + 2 e- + 2 H+ <=> Biotin + 2 L-Methionine + 2 5'-Deoxyadenosine (R01078, EC 2.8.1.6). Catalysed by biotin synthase: bioB (B595_0825).

## Fatty acid biosynthesis, initiation (module M00082, complete in this genome)
Step 1: Acetyl-CoA <=> Malonyl-CoA. ATP + Acetyl-CoA + HCO3- <=> ADP + Orthophosphate + Malonyl-CoA (R00742, EC 6.4.1.2). Catalysed by acetyl-CoA carboxylase, biotin carboxylase subunit: accC (B595_0642); acetyl-CoA carboxylase carboxyl transferase subunit alpha: accA (B595_0438); acetyl-CoA carboxylase carboxyl transferase subunit beta: accD (B595_0399); acetyl-CoA carboxylase biotin carboxyl carrier protein: accB (B595_0641).
Step 2: Malonyl-CoA <=> Malonyl-[acyl-carrier protein]. Malonyl-CoA + Acyl-carrier protein <=> CoA + Malonyl-[acyl-carrier protein] (R01626, EC 2.3.1.39). Catalysed by [acyl-carrier-protein] S-malonyltransferase: fabD (B595_0562).
Step 3: From the substrate of step 1: Acetyl-CoA <=> Acetyl-[acyl-carrier protein]. Reaction R01624. No gene is listed for this step.
Step 4: Acetyl-[acyl-carrier protein] + Malonyl-[acyl-carrier protein] <=> Acetoacetyl-[acp]. Reaction R04355 (fabF), as in step 1 of module M00083.
* Alternative to steps 3-4: Acetyl-CoA + Malonyl-[acyl-carrier protein] <=> Acetoacetyl-[acp]. Acetyl-CoA + Malonyl-[acyl-carrier protein] <=> Acetoacetyl-[acp] + CoA + CO2 (R10707, EC 2.3.1.180). Catalysed by 3-oxoacyl-[acyl-carrier-protein] synthase III: fabH (B595_0561).

## Phosphatidylethanolamine (PE) biosynthesis, PA => PS => PE (module M00093, complete in this genome)
Step 1: Phosphatidate <=> CDP-diacylglycerol. CTP + Phosphatidate <=> Diphosphate + CDP-diacylglycerol (R01799, EC 2.7.7.41). Catalysed by phosphatidate cytidylyltransferase: B595_0202.
Step 2: CDP-diacylglycerol <=> Phosphatidylserine. CDP-diacylglycerol + L-Serine <=> CMP + Phosphatidylserine (R01800, EC 2.7.8.8). Catalysed by CDP-diacylglycerol---serine O-phosphatidyltransferase: B595_0892.
Step 3: Phosphatidylserine <=> Phosphatidylethanolamine. Phosphatidylserine <=> Phosphatidylethanolamine + CO2 (R02055, EC 4.1.1.65). Catalysed by phosphatidylserine decarboxylase: psd (B595_1062).

## Glycogen biosynthesis, glucose-1P => glycogen/starch (module M00854, complete in this genome)
Step 1: D-Glucose 1-phosphate <=> UDP-glucose. Reaction R00289. No gene is listed for this step.
Step 2: UDP-glucose <=> Amylose. Reaction R00292. No gene is listed for this step.
Step 3: From the substrate of step 1: D-Glucose 1-phosphate <=> ADP-glucose. ATP + D-Glucose 1-phosphate <=> Diphosphate + ADP-glucose (R00948, EC 2.7.7.27). Catalysed by glucose-1-phosphate adenylyltransferase: glgC (B595_0153).
Step 4: ADP-glucose <=> Amylose. ADP-glucose + Amylose <=> ADP + Amylose (R02421, EC 2.4.1.21). Catalysed by starch synthase: glgA (B595_0941).
Step 5: Amylose <=> Starch (R02110, EC 2.4.1.18). Catalysed by 1,4-alpha-glucan branching enzyme: glgB (B595_0304).

## Reductive pentose phosphate cycle (Calvin cycle) (module M00165, partly present)
Step 1: CO2 + D-Ribulose 1,5-bisphosphate <=> 3-Phospho-D-glycerate. Reaction R00024. No gene is listed for this step.
Step 2: 3-Phospho-D-glycerate <=> 3-Phospho-D-glyceroyl phosphate. Reaction R01512 (pgk), as in step 3 of module M00002.
Step 3: 3-Phospho-D-glyceroyl phosphate <=> D-Glyceraldehyde 3-phosphate. Reaction R01061 (gap), as in step 2 of module M00002.
Step 4: D-Glyceraldehyde 3-phosphate <=> Glycerone phosphate. Reaction R01015 (tpiA), as in step 1 of module M00002.
Step 5: D-Glyceraldehyde 3-phosphate + Glycerone phosphate <=> D-Fructose 1,6-bisphosphate. D-Fructose 1,6-bisphosphate <=> Glycerone phosphate + D-Glyceraldehyde 3-phosphate (R01068, EC 4.1.2.13). Catalysed by fructose-bisphosphate aldolase, class I: B595_0579.
Step 6: D-Fructose 1,6-bisphosphate <=> D-Fructose 6-phosphate. Reaction R00762. No gene is listed for this step.
Step 7: D-Fructose 6-phosphate + D-Glyceraldehyde 3-phosphate <=> D-Erythrose 4-phosphate + D-Xylulose 5-phosphate. Reaction R01067 (B595_0996, B595_0998), as in step 8 of module M00004.
Step 8: D-Erythrose 4-phosphate + Glycerone phosphate <=> Sedoheptulose 1,7-bisphosphate. Sedoheptulose 1,7-bisphosphate <=> Glycerone phosphate + D-Erythrose 4-phosphate (R01829, EC 4.1.2.13). Catalysed by fructose-bisphosphate aldolase, class I: B595_0579.
Step 9: From the product of step 7: D-Erythrose 4-phosphate + D-Fructose 6-phosphate <=> Sedoheptulose 7-phosphate + D-Glyceraldehyde 3-phosphate. Reaction R08575 (tal), as in step 7 of module M00004.
Step 10: From the product of step 8: Sedoheptulose 1,7-bisphosphate <=> Sedoheptulose 7-phosphate. Reaction R01845. No gene is listed for this step.
Step 11: Sedoheptulose 7-phosphate + D-Glyceraldehyde 3-phosphate <=> D-Ribose 5-phosphate + D-Xylulose 5-phosphate. Reaction R01641 (B595_0996, B595_0998), as in step 6 of module M00004.
Step 12: D-Ribose 5-phosphate <=> D-Ribulose 5-phosphate. Reaction R01056 (rpiA), as in step 5 of module M00004.
Step 13: From the product of step 11: D-Xylulose 5-phosphate <=> D-Ribulose 5-phosphate. Reaction R01529 (rpe), as in step 4 of module M00004.
Step 14: D-Ribulose 5-phosphate <=> D-Ribulose 1,5-bisphosphate. Reaction R01523. No gene is listed for this step.

## Riboflavin biosynthesis, plants and bacteria, GTP => riboflavin/FMN/FAD (module M00125, partly present)
Step 1: GTP <=> 2,5-Diamino-6-(5-phospho-D-ribosylamino)pyrimidin-4(3H)-one. GTP + 4 H2O <=> Formate + 2,5-Diamino-6-(5-phospho-D-ribosylamino)pyrimidin-4(3H)-one + 2 Orthophosphate (R00425, EC 3.5.4.25). Catalysed by 3,4-dihydroxy 2-butanone 4-phosphate synthase / GTP cyclohydrolase II: ribB (B595_1026).
